# Acarbose and validamycin biosynthesis - Methanosarcina sp. MTP4
KEGG pathway metm00525
Organism: Methanosarcina sp. MTP4 (Prokaryotes > Archaea > Methanobacteriota > Methanosarcina)
Projected from a reference pathway through KEGG orthologs, so not all of it need apply to this organism.
Class: Metabolism > Biosynthesis of other secondary metabolites

[Reactions]
- D-Glucose 1-phosphate => dTDP-glucose. dTTP + D-Glucose 1-phosphate <=> Diphosphate + dTDP-glucose (R02328, EC 2.7.7.24). Catalysed by glucose-1-phosphate thymidylyltransferase: MSMTP_0151, MSMTP_2238; UDP-N-acetylglucosamine diphosphorylase / glucose-1-phosphate thymidylyltransferase / UDP-N-acetylgalactosamine diphosphorylase / glucosamine-1-phosphate N-acetyltransferase / galactosamine-1-phosphate N-acetyltransferase: MSMTP_2241.
- dTDP-glucose => dTDP-4-oxo-6-deoxy-D-glucose. dTDP-glucose <=> dTDP-4-oxo-6-deoxy-D-glucose + H2O (R06513, EC 4.2.1.46). Catalysed by dTDP-glucose 4,6-dehydratase: MSMTP_0149.

[Compounds on the reference map, across all species]
D-Glucose 1-phosphate; dTDP-glucose; dTDP-4-amino-4,6-dideoxy-D-glucose; Acarbose; dTDP-4-oxo-6-deoxy-D-glucose; Validamycin A; 2-epi-5-epi-Valiolone; 2-epi-5-epi-Valiolone 7-phosphate; 5-epi-Valiolone 7-phosphate; 5-epi-Valiolone; 2-Keto-5-epi-valiolone; Valienone; Valienone 7-phosphate; Salbostatin; Cetoniacytone A; Validoxylamine A; alpha-D-Sedoheptulopyranose 7-phosphate; Acarbose 7IV-phosphate; 5-epi-Valiolol 7-phosphate; 1-epi-Valienol 7-phosphate; 1,7-Diphospho-1-epi-valienol; NDP-1-epi-valienol 7-phosphate; dTDP-acarviose-7-phosphate; 1-epi-Valienol 1-phosphate; NDP-1-epi-valienol; Salbostatin 6'-phosphate; Validamine 7-phosphate; Validone 7-phosphate; Validoxylamine A 7'-phosphate; 2-Amino-5-epi-valiolone; 2-Aminovalienone; Cetoniacytone B; Validamycin B; Valienol 1-phosphate; GDP-valienol; Valienol 7-phosphate

[Related pathways]
- Pentose phosphate pathway; Amino sugar and nucleotide sugar metabolism
